AGORA2 Haemophilus parainfluenzae HK262: Purine catabolism
Organism: Haemophilus parainfluenzae HK262
9 reactions and 9 genes.
Reactions are grouped by the subsystem they have in other AGORA2 strains.

reaction | equation | compartment | EC | gene rule | PMID
5aizc decarboxylase | 5-amino-1-(5-phospho-D-ribosyl)imidazole-4-carboxylate + H+ → 5-amino-1-(5-phospho-D-ribosyl)imidazole + CO2 | cytoplasm | 4.1.1.21 | (HMPREF1118_RS07850 and HMPREF1118_RS07845) or HMPREF1118_RS07845 or HMPREF1118_RS07850 | -
5-Nucleotidase (IMP) | H2O + IMP → Inosine + phosphate | cytoplasm | 3.1.3.5, 3.1.3.99 | HMPREF1118_RS08400 or HMPREF1118_RS06860 | -
Purine-Nucleoside Phosphorylase (Inosine) | Inosine + phosphate ⇌ Hypoxanthine + alpha-D-Ribose 1-phosphate | cytoplasm | 2.4.2.1, 2.4.2.15 | HMPREF1118_RS08280 or WP_005697435.1 | -
Purine-Nucleoside Phosphorylase (Deoxyinosine) | Deoxyinosine + phosphate ⇌ 2-Deoxy-D-ribose 1-phosphate + Hypoxanthine | cytoplasm | 2.4.2.1, 2.4.2.4 | HMPREF1118_RS08280 or WP_005697435.1 | -
Purine-Nucleoside Phosphorylase (Deoxyadenosine) | 2-deoxyadenosine + phosphate ⇌ 2-Deoxy-D-ribose 1-phosphate + Adenine | cytoplasm | 2.4.2.1 | HMPREF1118_RS08280 or WP_005697435.1 | -
Purine-Nucleoside Phosphorylase (Deoxyguanosine) | Deoxyguanosine + phosphate ⇌ 2-Deoxy-D-ribose 1-phosphate + Guanine | cytoplasm | 2.4.2.1, 2.4.2.4 | HMPREF1118_RS08280 or WP_005697435.1 | -
Purine-Nucleoside Phosphorylase (Guanosine) | Guanosine + phosphate ⇌ Guanine + alpha-D-Ribose 1-phosphate | cytoplasm | 2.4.2.1, 2.4.2.15 | HMPREF1118_RS08280 or WP_005697435.1 | -
Purine nucleoside:orthophosphate ribosyltransferase | Nebularine + phosphate ⇌ Purine + alpha-D-Ribose 1-phosphate | cytoplasm | - | WP_005697435.1 | -
Xanthine phosphoribosyltransferase, reversible | Diphosphate + Xanthosine 5-phosphate ⇌ 5-Phospho-alpha-D-ribose 1-diphosphate + Xanthine | cytoplasm | 2.4.2.22, 2.4.2.8 | HMPREF1118_RS07050 or HMPREF1118_RS00430 or WP_005699092.1 | -

Genes: HMPREF1118_RS07850, HMPREF1118_RS07845, HMPREF1118_RS08400, HMPREF1118_RS06860, WP_005697435.1, HMPREF1118_RS08280, HMPREF1118_RS07050, HMPREF1118_RS00430, WP_005699092.1